Bile acid metabolism in Escherichia coli KTE124
Subsystem of AGORA2 Escherichia coli KTE124, a genome-scale metabolic model of Escherichia coli KTE124, version 2.01. It holds 6 reactions and 2 genes.

reaction | equation | compartment | EC | gene rule | PMID
7AHSDH: 7-alpha-hydroxysteroid dehydrogenase | Cholate + NAD+ <=> 3alpha,12alpha-Dihydroxy-7-oxo-5beta-cholanate + H+ + NADH | cytosol | - | - | -
7AHSDHepp: 7-alpha hydroxysteroid dehydrogenase, NAD+ dependent, cholate specific, periplasmatic | Cholate [periplasm] + NAD+ [cytosol] <=> 3alpha,12alpha-Dihydroxy-7-oxo-5beta-cholanate [periplasm] + H+ [cytosol] + NADH [cytosol] | several | - | - | -
CDCA7aHSDHepp: 7-alpha hydroxysteroid dehydrogenase, NAD+ dependent, chenodeoxycholate specific, periplasmatic | chenodeoxycholate [periplasm] + NAD+ [cytosol] <=> 7-Dehydrochenodeoxycholate [periplasm] + H+ [cytosol] + NADH [cytosol] | several | - | - | -
GDCABSHepp: Glycodeoxycholate hydrolysis by bile salt hydrolase (EC 3.5.1.24), periplasmatic | Glycodeoxycholic Acid + H2O => deoxycholic acid + Glycine + H+ | periplasm | - | - | -
HC01459OR: rxn03289 | 3alpha,7alpha,12alpha,24-Tetrahydroxy-5beta-cholestanoyl-CoA + NAD+ <=> 3alpha,7alpha,12alpha-trihydroxy-24-oxo-5beta-cholestan-26-oyl-CoA(4-) + H+ + NADH | cytosol | - | WIM_RS03460 or WIM_RS11050 | -
TDCABSHepp: Taurodeoxycholate hydrolysis by bile salt hydrolase (EC 3.5.1.24), periplasmatic | H2O + Taurodeoxycholic acid => deoxycholic acid + Taurine | periplasm | - | - | -

Genes: WIM_RS03460, WIM_RS11050